Triacylglycerol Metabolism TG(14:0/14:0/29:0) (SMP0007030, PW007888)

Organism: Saccharomyces cerevisiae
Category: Metabolic

Description:
A triglyceride (TG, triacylglycerol, TAG, or triacylglyceride) is an ester derived from glycerol and three fatty acids. The biosynthesis of triacylglycerol is localized to the endoplasmic reticulum membrane and starts with glycerol 3-phosphate reacting with acyl-CoA through a glycerol-3-phosphate O-acyltransferase resulting in the release of lysophosphatidic acid (LPA). This, in turn, reacts with an acyl-CoA through a lipase complex resulting in the release of CoA and phosphatidic acid. Phosphatidic acid reacts with water through a phosphatidic acid phosphohydrolase 1 resulting in the release of a phosphate and a diacylglycerol. This reaction can be reversed through a CTP-dependent diacylglycerol kinase. The diacylglycerol reacts in the endoplasmic reticulum with an acyl-CoA through a diacylglycerol O-acyltransferase resulting in the release of coenzyme A and a triacylglycerol. Triacylglycerol metabolism begins with a reaction with water through lipase resulting in the release of a fatty acid, hydrogen ion, and a diacylglycerol. Diacylglycerol then reacts with a lipase 3 resulting in the release of a fatty acid and a monoacylglycerol. Monoacylglycerol reacts with monoglyceride lipase resulting in the release of a fatty acid in glycerol.

Proteins:
Lipase 3 (TGL3, P40308); Lipase 2 (TGL2, P54857); Lipase 5 (TGL5, Q12043); Lipase 4 (TGL4, P36165); Diacylglycerol O-acyltransferase 1 (DGA1, Q08650); Sterol esterase TGL1 (TGL1, P34163); Monoglyceride lipase (YJU3, P28321); Glycerol-3-phosphate O-acyltransferase 2 (GPT2, P36148); Glycerol-3-phosphate O-acyltransferase 1 (SCT1, P32784); acyl-CoA:lyso-phospholipid acyltransferase (ALE1, Q08548); Probable 1-acyl-sn-glycerol-3-phosphate acyltransferase (SLC1, P33333); Lysophosphatidic acid:oleoyl-CoA acyltransferase 1 (LOA1, Q06508); glycerol-3-phosphate O-acyltransferase / dihydroxyacetone phosphate acyltransferase (GPT2, P36148); CTP-dependent diacylglycerol kinase 1 (DGK1, Q12382); Phosphatidic acid phosphohydrolase 1 (PAH1, P32567)

Metabolites:
CDP; Coenzyme A; Cytidine triphosphate; DG(14:0/14:0/0:0); Fatty Acid; Glycerol; Glycerol 3-phosphate; Hydrogen Ion; LPA(14:0/0:0); MG(29:0/0:0/0:0); PA(14:0/14:0); Palmitic acid; Phosphate; TG(14:0/14:0/29:0); Water; long-chain fatty acyl-CoA

Reactions and transport:
1. long-chain fatty acyl-CoA + Glycerol 3-phosphate => Coenzyme A + LPA(14:0/0:0); enzyme: Glycerol-3-phosphate O-acyltransferase (GPT2, SCT1); EC 2.3.1.15,2.3.1.42
2. long-chain fatty acyl-CoA + LPA(14:0/0:0) => Coenzyme A + PA(14:0/14:0); enzyme: oleoyl-CoA: lysophosphatidate acyltransferase (LOA1, ALE1, TGL4, SLC1, TGL5); EC 2.3.1.23,2.3.1.51
3. PA(14:0/14:0) + Water => DG(14:0/14:0/0:0) + Phosphate; enzyme: Phosphatidic acid phosphohydrolase 1 (PAH1); EC 3.1.3.4
4. DG(14:0/14:0/0:0) + Cytidine triphosphate => PA(14:0/14:0) + CDP + Hydrogen Ion; enzyme: CTP-dependent diacylglycerol kinase 1 (DGK1); EC 2.7.1.174
5. DG(14:0/14:0/0:0) + long-chain fatty acyl-CoA => Coenzyme A + TG(14:0/14:0/29:0); enzyme: Diacylglycerol O-acyltransferase 1 (DGA1); EC 2.3.1.20,2.3.1.22
6. TG(14:0/14:0/29:0) + Water => DG(14:0/14:0/0:0) + Hydrogen Ion + Fatty Acid; enzyme: triacylglycerol lipase complex (TGL3, TGL4, TGL5, TGL1, TGL2); EC 3.1.1.13
7. DG(14:0/14:0/0:0) + Water => Palmitic acid + MG(29:0/0:0/0:0) + Hydrogen Ion; enzyme: Lipase 3 (TGL3); EC 3.1.1.3
8. DG(14:0/14:0/0:0) + MG(29:0/0:0/0:0) => TG(14:0/14:0/29:0)
9. Water + MG(29:0/0:0/0:0) => Glycerol + Palmitic acid + Hydrogen Ion; enzyme: Monoglyceride lipase (YJU3); EC 3.1.1.23
10. long-chain fatty acyl-CoA + Glycerol 3-phosphate => Coenzyme A + LPA(14:0/0:0); enzyme: glycerol-3-phosphate O-acyltransferase / dihydroxyacetone phosphate acyltransferase (GPT2); EC 2.3.1.15,2.3.1.42

References:
PMID 10515935, PMID 16916618, PMID 16267052